glycine biosynthesis II in Blautia hansenii
Subsystem of 1322.0 (lanl/friendlyNets), a genome-scale metabolic model of Blautia hansenii. It holds 3 reactions.
The model file names no subsystems; reactions are grouped by the subsystem or pathway that their identifiers have in BiGG, VMH, KEGG or MetaCyc, so a group may be only a fragment of its pathway.

- DIHYDROLIPOYL-GCVH + NAD → PROTEIN-LIPOYLLYSINE + NADH + H+ in the cytosol. RXN-8629 (EC 1.8.1.4), no gene assigned.
- Glycine + H+ + PROTEIN-LIPOYLLYSINE → CO2 + AMINOMETHYLDIHYDROLIPOYL-GCVH in the cytosol. glycine:H-protein-lipoyllysine oxidoreductase (decarboxylating, acceptor-amino-methylating) (EC 1.4.4.2), no gene assigned.
- AMINOMETHYLDIHYDROLIPOYL-GCVH + Tetrahydrofolate → NH3 + 5-10-Methylenetetrahydrofolate + DIHYDROLIPOYL-GCVH in the cytosol. [protein]-8-S-aminomethyldihydrolipoyllysine:tetrahydrofolate aminomethyltransferase (ammonia-forming) (EC 2.1.2.10), no gene assigned.